A KEGG organism pathway
Organism: Synechococcus sp. CC9311 (Prokaryotes > Bacteria > Cyanobacteriota > Synechococcus)
Derived from the reference map by orthology, which does not show that the pathway is active here.

## Reaction sequence 1
(1) 5-Phospho-alpha-D-ribose 1-diphosphate + L-Glutamine => 5-Phosphoribosylamine. 5-Phosphoribosylamine + Diphosphate + L-Glutamate <=> L-Glutamine + 5-Phospho-alpha-D-ribose 1-diphosphate + H2O (R01072, EC 2.4.2.14). Catalysed by amidophosphoribosyltransferase: purF (sync_0004).
(2) 5-Phosphoribosylamine => 5'-Phosphoribosylglycinamide. ATP + 5-Phosphoribosylamine + Glycine <=> ADP + Orthophosphate + 5'-Phosphoribosylglycinamide (R04144, EC 6.3.4.13). Catalysed by phosphoribosylamine---glycine ligase: purD (sync_2218).
(3) 5'-Phosphoribosylglycinamide => 5'-Phosphoribosyl-N-formylglycinamide. 10-Formyltetrahydrofolate + 5'-Phosphoribosylglycinamide <=> Tetrahydrofolate + 5'-Phosphoribosyl-N-formylglycinamide (R04325, EC 2.1.2.2). Catalysed by phosphoribosylglycinamide formyltransferase 1: purN (sync_1381). Alternatively: Formate + ATP + 5'-Phosphoribosylglycinamide <=> ADP + Orthophosphate + 5'-Phosphoribosyl-N-formylglycinamide (R06974, EC 6.3.1.21). Catalysed by phosphoribosylglycinamide formyltransferase 2: purT (sync_2935).
(4) 5'-Phosphoribosyl-N-formylglycinamide => 2-(Formamido)-N1-(5'-phosphoribosyl)acetamidine. ATP + 5'-Phosphoribosyl-N-formylglycinamide + L-Glutamine + H2O <=> ADP + Orthophosphate + 2-(Formamido)-N1-(5'-phosphoribosyl)acetamidine + L-Glutamate (R04463, EC 6.3.5.3). Catalysed by phosphoribosylformylglycinamidine synthase subunit PurS: purS (sync_1700); phosphoribosylformylglycinamidine synthase subunit PurQ / glutaminase: purQ (sync_1701); phosphoribosylformylglycinamidine synthase subunit PurL: purL (sync_0003).
(5) 2-(Formamido)-N1-(5'-phosphoribosyl)acetamidine => Aminoimidazole ribotide. ATP + 2-(Formamido)-N1-(5'-phosphoribosyl)acetamidine <=> ADP + Orthophosphate + Aminoimidazole ribotide (R04208, EC 6.3.3.1). Catalysed by phosphoribosylformylglycinamidine cyclo-ligase: purM (sync_0481).
(6) Aminoimidazole ribotide => 5-Carboxyamino-1-(5-phospho-D-ribosyl)imidazole. ATP + Aminoimidazole ribotide + HCO3- <=> ADP + Orthophosphate + 5-Carboxyamino-1-(5-phospho-D-ribosyl)imidazole (R07404, EC 6.3.4.18). Catalysed by 5-(carboxyamino)imidazole ribonucleotide synthase: purK (sync_1428).
(7) 5-Carboxyamino-1-(5-phospho-D-ribosyl)imidazole <=> 1-(5-Phospho-D-ribosyl)-5-amino-4-imidazolecarboxylate (R07405, EC 5.4.99.18). Catalysed by 5-(carboxyamino)imidazole ribonucleotide mutase: purE (sync_2638).
(8) 1-(5-Phospho-D-ribosyl)-5-amino-4-imidazolecarboxylate <=> 1-(5'-Phosphoribosyl)-5-amino-4-(N-succinocarboxamide)-imidazole. ATP + 1-(5-Phospho-D-ribosyl)-5-amino-4-imidazolecarboxylate + L-Aspartate <=> ADP + Orthophosphate + 1-(5'-Phosphoribosyl)-5-amino-4-(N-succinocarboxamide)-imidazole (R04591, EC 6.3.2.6). Catalysed by phosphoribosylaminoimidazole-succinocarboxamide synthase: purC (sync_2216).
(9) 1-(5'-Phosphoribosyl)-5-amino-4-(N-succinocarboxamide)-imidazole <=> 1-(5'-Phosphoribosyl)-5-amino-4-imidazolecarboxamide. 1-(5'-Phosphoribosyl)-5-amino-4-(N-succinocarboxamide)-imidazole <=> Fumarate + 1-(5'-Phosphoribosyl)-5-amino-4-imidazolecarboxamide (R04559, EC 4.3.2.2). Catalysed by adenylosuccinate lyase: purB (sync_2334).
(10) 1-(5'-Phosphoribosyl)-5-amino-4-imidazolecarboxamide => 1-(5'-Phosphoribosyl)-5-formamido-4-imidazolecarboxamide. 10-Formyltetrahydrofolate + 1-(5'-Phosphoribosyl)-5-amino-4-imidazolecarboxamide <=> Tetrahydrofolate + 1-(5'-Phosphoribosyl)-5-formamido-4-imidazolecarboxamide (R04560, EC 2.1.2.3). Catalysed by phosphoribosylaminoimidazolecarboxamide formyltransferase / IMP cyclohydrolase: purH (sync_0289).
(11) 1-(5'-Phosphoribosyl)-5-formamido-4-imidazolecarboxamide <=> IMP. IMP + H2O <=> 1-(5'-Phosphoribosyl)-5-formamido-4-imidazolecarboxamide (R01127, EC 3.5.4.10). Catalysed by phosphoribosylaminoimidazolecarboxamide formyltransferase / IMP cyclohydrolase: purH.

## Reaction sequence 2
(1) IMP => Xanthosine 5'-phosphate. IMP + NAD+ + H2O <=> Xanthosine 5'-phosphate + NADH + H+ (R01130, EC 1.1.1.205). Catalysed by IMP dehydrogenase: sync_0971.
(2) Xanthosine 5'-phosphate => GMP. ATP + Xanthosine 5'-phosphate + Ammonia <=> AMP + Diphosphate + GMP (R01230, EC 6.3.5.2). Catalysed by GMP synthase (glutamine-hydrolysing): guaA (sync_0047), sync_2880. Alternatively: ATP + Xanthosine 5'-phosphate + L-Glutamine + H2O <=> AMP + Diphosphate + GMP + L-Glutamate (R01231, EC 6.3.5.2). Catalysed by GMP synthase (glutamine-hydrolysing): guaA, sync_2880.
(3) GMP <=> GDP. ATP + GMP <=> ADP + GDP (R00332, EC 2.7.4.8). Catalysed by guanylate kinase: sync_2153.
(4) GDP <=> GTP. ATP + GDP <=> ADP + GTP (R00330, EC 2.7.4.6). Catalysed by nucleoside-diphosphate kinase: ndk (sync_2741).

## Reaction sequence 3
(1) IMP => N6-(1,2-Dicarboxyethyl)-AMP. GTP + IMP + L-Aspartate <=> GDP + Orthophosphate + N6-(1,2-Dicarboxyethyl)-AMP (R01135, EC 6.3.4.4). Catalysed by adenylosuccinate synthase: purA (sync_2023).
(2) N6-(1,2-Dicarboxyethyl)-AMP => AMP. N6-(1,2-Dicarboxyethyl)-AMP <=> Fumarate + AMP (R01083, EC 4.3.2.2). Catalysed by adenylosuccinate lyase: purB.
(3) AMP <=> ADP. ATP + AMP <=> 2 ADP (R00127, EC 2.7.4.3). Catalysed by adenylate kinase: adk (sync_0418).
(4) ADP <=> ATP. ATP + NDP <=> ADP + Nucleoside triphosphate (R00331, EC 2.7.4.6). Catalysed by nucleoside-diphosphate kinase: ndk.

## Reaction sequence 4 (genes listed for only part of it)
(1) AMP => IMP. Reaction R00181. No gene is listed for this step.
(2) IMP => Inosine. IMP + H2O <=> Inosine + Orthophosphate (R01126, EC 3.1.3.5). Catalysed by 5'/3'-nucleotidase: surE (sync_0795).
(3) From the substrate of step 1: AMP => Adenosine. AMP + H2O <=> Adenosine + Orthophosphate (R00183, EC 3.1.3.5). Catalysed by 5'/3'-nucleotidase: surE.
(4) Adenosine => Inosine. Adenosine + H2O <=> Inosine + Ammonia (R01560, EC 3.5.4.4). Catalysed by purine-nucleoside/S-methyl-5'-thioadenosine phosphorylase / adenosine deaminase: sync_1995.
(5) Inosine <=> Hypoxanthine. Inosine + Orthophosphate <=> Hypoxanthine + alpha-D-Ribose 1-phosphate (R01863, EC 2.4.2.1). Catalysed by purine-nucleoside/S-methyl-5'-thioadenosine phosphorylase / adenosine deaminase: sync_1995.
(6) Hypoxanthine => Xanthine. Reaction R01768 or R01769. No gene is listed for this step.
(7) Xanthine => Urate. Reaction R02103 or R02107. No gene is listed for this step.

## Reaction sequence 5 (genes listed for only part of it)
(1) GMP => Guanosine. GMP + H2O <=> Guanosine + Orthophosphate (R01227, EC 3.1.3.5). Catalysed by 5'/3'-nucleotidase: surE.
(2) Guanosine <=> Guanine. Guanosine + Orthophosphate <=> Guanine + alpha-D-Ribose 1-phosphate (R02147, EC 2.4.2.1). Catalysed by purine-nucleoside/S-methyl-5'-thioadenosine phosphorylase / adenosine deaminase: sync_1995.
(3) Guanine => Xanthine. Reaction R01676. No gene is listed for this step.
(4) Xanthine => Urate. Reaction R02103 or R02107. No gene is listed for this step.

## Further reactions
D-Ribose 5-phosphate => 5-Phospho-alpha-D-ribose 1-diphosphate. ATP + D-Ribose 5-phosphate <=> AMP + 5-Phospho-alpha-D-ribose 1-diphosphate (R01049, EC 2.7.6.1). Catalysed by ribose-phosphate pyrophosphokinase: prs (sync_1011).
1-(5'-Phosphoribosyl)-5-amino-4-imidazolecarboxamide <=> 5-Amino-4-imidazolecarboxyamide. 1-(5'-Phosphoribosyl)-5-amino-4-imidazolecarboxamide + Diphosphate <=> 5-Amino-4-imidazolecarboxyamide + 5-Phospho-alpha-D-ribose 1-diphosphate (R04378, EC 2.4.2.7). Catalysed by adenine phosphoribosyltransferase: apt (sync_1226).
dAMP <=> dADP. ATP + dAMP <=> ADP + dADP (R01547, EC 2.7.4.3). Catalysed by adenylate kinase: adk.
dADP <=> dATP. ATP + dADP <=> ADP + dATP (R01137, EC 2.7.4.6). Catalysed by nucleoside-diphosphate kinase: ndk.
dAMP <=> Deoxyadenosine. dAMP + H2O <=> Deoxyadenosine + Orthophosphate (R02088, EC 3.1.3.5). Catalysed by 5'/3'-nucleotidase: surE.
AMP <=> Adenine. AMP + Diphosphate <=> Adenine + 5-Phospho-alpha-D-ribose 1-diphosphate (R00190, EC 2.4.2.7). Catalysed by adenine phosphoribosyltransferase: apt.
Adenosine <=> Adenine. Adenosine + Orthophosphate <=> Adenine + alpha-D-Ribose 1-phosphate (R01561, EC 2.4.2.1). Catalysed by purine-nucleoside/S-methyl-5'-thioadenosine phosphorylase / adenosine deaminase: sync_1995.
Xanthine => Xanthosine 5'-phosphate. Xanthosine 5'-phosphate + Diphosphate <=> Xanthine + 5-Phospho-alpha-D-ribose 1-diphosphate (R02142, EC 2.4.2.22). Catalysed by xanthine phosphoribosyltransferase: sync_1158.
Xanthosine 5'-phosphate => Xanthosine. Xanthosine 5'-phosphate + H2O <=> Xanthosine + Orthophosphate (R02719, EC 3.1.3.5). Catalysed by 5'/3'-nucleotidase: surE.
Urea => HCO3- + Ammonia. Urea + 2 H2O <=> HCO3- + 2 Ammonia (R13420, EC 3.5.1.5). Catalysed by urease subunit alpha: ureC (sync_2879); urease subunit beta: ureB (sync_2878); urease subunit gamma: ureA (sync_2877).
ADP => P1,P4-Bis(5'-adenosyl)tetraphosphate. ADP + ATP <=> Orthophosphate + P1,P4-Bis(5'-adenosyl)tetraphosphate (R00126, EC 2.7.7.53). Catalysed by sulfate adenylyltransferase (ADP) / ATP adenylyltransferase: sync_1346.
ATP => 3',5'-Cyclic AMP. ATP <=> 3',5'-Cyclic AMP + Diphosphate (R00089, EC 4.6.1.1). Catalysed by adenylate cyclase: sync_2745, sync_2620.
ATP => dATP. dATP + Thioredoxin disulfide + H2O <=> ATP + Thioredoxin (R02014, EC 1.17.4.2). Catalysed by ribonucleotide reductase, class II: sync_1265.
Guanine => GMP. GMP + Diphosphate <=> Guanine + 5-Phospho-alpha-D-ribose 1-diphosphate (R01229, EC 2.4.2.22). Catalysed by xanthine phosphoribosyltransferase: sync_1158.
dGDP <=> dGTP. ATP + dGDP <=> ADP + dGTP (R01857, EC 2.7.4.6). Catalysed by nucleoside-diphosphate kinase: ndk.
dGTP => dGMP. dGTP + H2O <=> dGMP + Diphosphate (R01855, EC 3.6.1.-). Catalysed by XTP/dITP diphosphohydrolase: rdgB (sync_0272).
dGMP <=> Deoxyguanosine. dGMP + H2O <=> Deoxyguanosine + Orthophosphate (R01968, EC 3.1.3.5). Catalysed by 5'/3'-nucleotidase: surE.
dGMP <=> dGDP. ATP + dGMP <=> ADP + dGDP (R02090, EC 2.7.4.8). Catalysed by guanylate kinase: sync_2153.
N6-Succino-2-amino-2'-deoxyadenylate => dZMP. N6-Succino-2-amino-2'-deoxyadenylate <=> dZMP + Fumarate (R12851, EC 4.3.2.2). Catalysed by adenylosuccinate lyase: purB.
dZMP => dZDP. dZMP + ATP <=> dZDP + ADP (R12852, EC 2.7.4.8). Catalysed by guanylate kinase: sync_2153.
dZDP => dZTP. dZDP + ATP <=> dZTP + ADP (R12853, EC 2.7.4.6). Catalysed by nucleoside-diphosphate kinase: ndk.
GTP => Guanosine 3'-diphosphate 5'-triphosphate. ATP + GTP <=> AMP + Guanosine 3'-diphosphate 5'-triphosphate (R00429, EC 2.7.6.5). Catalysed by GTP diphosphokinase / guanosine-3',5'-bis(diphosphate) 3'-diphosphatase: sync_2702.
Guanosine 3'-diphosphate 5'-triphosphate <=> Guanosine 3',5'-bis(diphosphate). Guanosine 3'-diphosphate 5'-triphosphate + H2O <=> Guanosine 3',5'-bis(diphosphate) + Orthophosphate (R03409, EC 3.6.1.11, 3.6.1.40). Catalysed by exopolyphosphatase / guanosine-5'-triphosphate,3'-diphosphate pyrophosphatase: sync_2143.
Guanosine 3',5'-bis(diphosphate) <=> GDP. Guanosine 3',5'-bis(diphosphate) + H2O <=> GDP + Diphosphate (R00336, EC 3.1.7.2). Catalysed by GTP diphosphokinase / guanosine-3',5'-bis(diphosphate) 3'-diphosphatase: sync_2702.
GTP => 3',5'-Cyclic GMP. GTP <=> 3',5'-Cyclic GMP + Diphosphate (R00434, EC 4.6.1.1). Catalysed by adenylate cyclase: sync_2745, sync_2620.
GTP => dGTP. dGTP + Thioredoxin disulfide + H2O <=> GTP + Thioredoxin (R02020, EC 1.17.4.2). Catalysed by ribonucleotide reductase, class II: sync_1265.
IDP <=> ITP. ATP + IDP <=> ADP + ITP (R00722, EC 2.7.4.6). Catalysed by nucleoside-diphosphate kinase: ndk.
ITP => IMP. ITP + H2O <=> IMP + Diphosphate (R00720, EC 3.6.1.66). Catalysed by XTP/dITP diphosphohydrolase: rdgB.
ADP-ribose => D-Ribose 5-phosphate. ADP-ribose + H2O <=> AMP + D-Ribose 5-phosphate (R01054, EC 3.6.1.13, 3.6.1.-). Catalysed by ADP-ribose diphosphatase: sync_0251.
alpha-D-Ribose 1-phosphate <=> D-Ribose 5-phosphate (R01057, EC 5.4.2.2). Catalysed by phosphoglucomutase: sync_2500.
XTP => Xanthosine 5'-phosphate. XTP + H2O <=> Xanthosine 5'-phosphate + Diphosphate (R02720, EC 3.6.1.66). Catalysed by XTP/dITP diphosphohydrolase: rdgB.
dIDP <=> dITP. ATP + dIDP <=> ADP + dITP (R03530, EC 2.7.4.6). Catalysed by nucleoside-diphosphate kinase: ndk.
dITP => 2'-Deoxyinosine 5'-phosphate. dITP + H2O <=> 2'-Deoxyinosine 5'-phosphate + Diphosphate (R03531, EC 3.6.1.66). Catalysed by XTP/dITP diphosphohydrolase: rdgB.
3'-AMP => Adenosine. 3'-AMP + H2O <=> Adenosine + Orthophosphate (R01562, EC 3.1.3.6). Catalysed by 5'/3'-nucleotidase: surE.
Guanosine 3'-phosphate => Guanosine. Guanosine 3'-phosphate + H2O <=> Guanosine + Orthophosphate (R02148, EC 3.1.3.6). Catalysed by 5'/3'-nucleotidase: surE.
Sulfate => Adenylyl sulfate. ATP + Sulfate <=> Diphosphate + Adenylyl sulfate (R00529, EC 2.7.7.4). Catalysed by sulfate adenylyltransferase: sat (sync_0354).
Adenylyl sulfate => 3'-Phosphoadenylyl sulfate. ATP + Adenylyl sulfate <=> ADP + 3'-Phosphoadenylyl sulfate (R00509, EC 2.7.1.25). Catalysed by adenylylsulfate kinase: cysC (sync_2636).
Adenylyl sulfate => P1,P4-Bis(5'-adenosyl)tetraphosphate. Adenylyl sulfate + ATP <=> Sulfate + P1,P4-Bis(5'-adenosyl)tetraphosphate (R01618, EC 2.7.7.53). Catalysed by sulfate adenylyltransferase (ADP) / ATP adenylyltransferase: sync_1346.

The pathway described above: Purine metabolism - Synechococcus sp. CC9311
KEGG pathway syg00230
Class: Metabolism > Nucleotide metabolism

## Modules complete in this genome
De novo purine biosynthesis, PRPP + glutamine => IMP (M00048)
Adenine ribonucleotide biosynthesis, IMP => ADP,ATP (M00049)
Guanine ribonucleotide biosynthesis, IMP => GDP,GTP (M00050)
PRPP biosynthesis, ribose-5P => PRPP (M00005)
